Lysine degradation in Chloroherpeton thalassium (strain ATCC 35110 / GB-78)
Subsystem of Path2Models BMID000000141337, a genome-scale metabolic model of Chloroherpeton thalassium (strain ATCC 35110 / GB-78). It holds 3 reactions and 3 genes.
The model assigns no subsystems; reactions are grouped by the KEGG pathway of their KEGG reaction, so a group may be only a fragment of its pathway. Arrows are two-way because the pipeline did not curate directions.

- 2 H(+) + 2-oxoadipate(2-) + Enzyme N6-(lipoyl)lysine <-> CO(2) + [Dihydrolipoyllysine-residue succinyltransferase] S-glutaryldihydrolipoyllysine in the intracellular. 2-Oxoadipate:lipoamde 2-oxidoreductase(decarboxylating and acceptor-succinylating) (EC 1.2.4.2), encoded by Ctha_2569.
- dihydrolipoylprotein + glutaryl-CoA(5-) <-> CoA + [Dihydrolipoyllysine-residue succinyltransferase] S-glutaryldihydrolipoyllysine in the intracellular. Glutaryl-CoA:dihydrolipoamide S-succinyltransferase (EC 2.3.1.61), encoded by Ctha_2202.
- H(+) + NADH(2-) + acetoacetyl-CoA(4-) <-> (S)-3-hydroxybutanoyl-CoA(4-) + NAD(+) in the intracellular. (S)-3-Hydroxybutanoyl-CoA:NAD+ oxidoreductase (EC 1.1.1.157, 1.1.1.211, 1.1.1.35), encoded by Ctha_0088.

Genes: Ctha_2569, Ctha_2202, Ctha_0088